Lipopolysaccharide Biosynthesis / Recycling in an organism or community that the file does not name
Subsystem of iECOK1_1307 (pascalaldo/bigg_models_data), a genome-scale metabolic model of an organism or community that the file does not name. It holds 69 reactions and 51 genes.
The model file names no subsystems; reactions are grouped by the subsystem or pathway that their identifiers have in BiGG, VMH, KEGG or MetaCyc, so a group may be only a fragment of its pathway.

1. core oligosaccharide lipid A transport via ABC system (periplasm)
   ATP [cytosol] + core oligosaccharide lipid A [cytosol] + H2O [cytosol] -> ADP [cytosol] + core oligosaccharide lipid A [periplasm] + H+ [cytosol] + Phosphate [cytosol]
   Genes: ECOK1_0981

2. Lipid A core kinase (periplasm)
   core oligosaccharide lipid A + Undecaprenyl diphosphate -> core oligosaccharide lipid A diphosphate + Undecaprenyl phosphate  (periplasm)
   Genes: ECOK1_2409

3. core oligosaccharide lipid A diphosphate transport via ABC system (periplasm to extracellular)
   ATP [cytosol] + core oligosaccharide lipid A diphosphate [periplasm] + H2O [cytosol] -> ADP [cytosol] + core oligosaccharide lipid A diphosphate [extracellular space] + H+ [cytosol] + Phosphate [cytosol]
   Genes: ECOK1_3621 and ECOK1_3622 and ECOK1_3620 and ECOK1_4778 and ECOK1_4779

4. undecaprenyl phosphate transport (cytoplasm to periplasm)
   Undecaprenyl phosphate [periplasm] -> Undecaprenyl phosphate [cytosol]

5. undecaprenyl phosphate-L-Ara4FN transferase
   Undecaprenyl phosphate + uridine 5''-diphospho-{beta}-4-deoxy-4-formamido-L-arabinose -> undecaprenyl phosphate-4-amino-4-formyl-L-arabinose + UDP  (cytosol)
   Genes: ECOK1_2490

6. undecaprenyl phosphate-L-Ara4FN formylase
   H2O + undecaprenyl phosphate-4-amino-4-formyl-L-arabinose -> Formate + undecaprenyl phosphate-4-amino-4-deoxy-L-arabinose  (cytosol)
   Genes: ECOK1_2492

7. transport (cytoplasm to periplasm)
   undecaprenyl phosphate-4-amino-4-deoxy-L-arabinose [cytosol] -> undecaprenyl phosphate-4-amino-4-deoxy-L-arabinose [periplasm]
   Genes: ECOK1_2494 and ECOK1_2496

8. 4-amino-4-deoxy-L-arabinotransferase (LPS lipid A modification, periplasmic face of membrane))
   core oligosaccharide lipid A + undecaprenyl phosphate-4-amino-4-deoxy-L-arabinose -> 4-Amino-4-deoxy-L-arabinose modified core oligosaccharide lipid A + Undecaprenyl phosphate  (periplasm)
   Genes: ECOK1_2493

9. arabinose modified core oligosaccharide lipid A transport via ABC system (periplasm to extracellular)
   4-Amino-4-deoxy-L-arabinose modified core oligosaccharide lipid A [periplasm] + ATP [cytosol] + H2O [cytosol] -> 4-Amino-4-deoxy-L-arabinose modified core oligosaccharide lipid A [extracellular space] + ADP [cytosol] + H+ [cytosol] + Phosphate [cytosol]
   Genes: ECOK1_3621 and ECOK1_3622 and ECOK1_3620 and ECOK1_4778 and ECOK1_4779

10. core oligosaccharide lipid A transport via ABC system (periplasm to extracellular)
   ATP [cytosol] + core oligosaccharide lipid A [periplasm] + H2O [cytosol] -> ADP [cytosol] + core oligosaccharide lipid A [extracellular space] + H+ [cytosol] + Phosphate [cytosol]
   Genes: ECOK1_3621 and ECOK1_3622 and ECOK1_3620 and ECOK1_4778 and ECOK1_4779

11. core oligosaccharide lipid A:hexadecanoate transferase (n-C16:0) (extracellular membrane)
   core oligosaccharide lipid A + H+ + Hexadecanoate (n-C16:0) -> H2O + hepta-acylated core oligosaccharide lipid A (E. coli)  (extracellular space)
   Genes: ECOK1_0633

12. enterobacterial common antigen (x4) core oligosaccharide lipid A transport via ABC system (periplasm to extracellular)
   ATP [cytosol] + (enterobacterial common antigen)x4 core oligosaccharide lipid A [periplasm] + H2O [cytosol] -> ADP [cytosol] + (enterobacterial common antigen)x4 core oligosaccharide lipid A [extracellular space] + H+ [cytosol] + Phosphate [cytosol]
   Genes: ECOK1_3621 and ECOK1_3622 and ECOK1_3620 and ECOK1_4778 and ECOK1_4779

13. enterobacterial common antigen transferase (flippase, cytoplasm to periplasm)
   Undecaprenyl-diphospho N-acetylglucosamine-N-acetylmannosaminuronate-N-acetamido-4,6-dideoxy-D-galactose [cytosol] -> Undecaprenyl-diphospho N-acetylglucosamine-N-acetylmannosaminuronate-N-acetamido-4,6-dideoxy-D-galactose [periplasm]
   Genes: ECOK1_4238

14. enterobacterial common antigen polymerase (periplasm)
   2 Undecaprenyl-diphospho N-acetylglucosamine-N-acetylmannosaminuronate-N-acetamido-4,6-dideoxy-D-galactose -> (enterobacterial common antigen)x2 undecaprenyl-diphosphate + H+ + Undecaprenyl diphosphate  (periplasm)
   Genes: ECOK1_4240 and ECOK1_4231

15. enterobacterial common antigen polymerase (periplasm)
   (enterobacterial common antigen)x2 undecaprenyl-diphosphate + Undecaprenyl-diphospho N-acetylglucosamine-N-acetylmannosaminuronate-N-acetamido-4,6-dideoxy-D-galactose -> (enterobacterial common antigen)x3 undecaprenyl-diphosphate + H+ + Undecaprenyl diphosphate  (periplasm)
   Genes: ECOK1_4240 and ECOK1_4231

16. enterobacterial common antigen polymerase (periplasm)
   (enterobacterial common antigen)x3 undecaprenyl-diphosphate + Undecaprenyl-diphospho N-acetylglucosamine-N-acetylmannosaminuronate-N-acetamido-4,6-dideoxy-D-galactose -> (enterobacterial common antigen)x4 undecaprenyl-diphosphate + H+ + Undecaprenyl diphosphate  (periplasm)
   Genes: ECOK1_4240 and ECOK1_4231

17. glucosyltransferase I (LPS core synthesis)
   inner core oligosaccharide lipid A (E coli) + UDPglucose -> glucosyl-inner core oligosaccharide lipid A + H+ + UDP  (cytosol)
   Genes: ECOK1_4072

18. KDO(2)-lipid IV A transport via ABC system (periplasm to extracellular)
   ATP [cytosol] + H2O [cytosol] + KDO(2)-lipid IV(A) [periplasm] -> ADP [cytosol] + H+ [cytosol] + KDO(2)-lipid IV(A) [extracellular space] + Phosphate [cytosol]
   Genes: ECOK1_3621 and ECOK1_3622 and ECOK1_3620 and ECOK1_4778 and ECOK1_4779

19. 3-deoxy -D-manno-octulosonic -acid 8-phosphate synthase, EC 2.5.1.55
   D-Arabinose 5-phosphate + H2O + Phosphoenolpyruvate -> 3-Deoxy-D-manno-octulosonate 8-phosphate + Phosphate  (cytosol)
   Genes: ECOK1_1368

20. 3-deoxy-manno-octulosonate-8-phosphatase, EC 3.1.3.45
   H2O + 3-Deoxy-D-manno-octulosonate 8-phosphate -> 3-Deoxy-D-manno-2-octulosonate + Phosphate  (cytosol)
   Genes: ECOK1_3619

21. 3-deoxy-manno-octulosonate cytidylyltransferase, EC 2.7.7.38
   CTP + 3-Deoxy-D-manno-2-octulosonate -> CMP-3-deoxy-D-manno-octulosonate + Diphosphate  (cytosol)
   Genes: ECOK1_0985

22. 3-deoxy-D-manno-octulosonic acid transferase, EC 2.4.99.12
   CMP-3-deoxy-D-manno-octulosonate + 2,3,2'3'-Tetrakis(beta-hydroxymyristoyl)-D-glucosaminyl-1,6-beta-D-glucosamine 1,4'-bisphosphate -> CMP + H+ + KDO-lipid IV(A)  (cytosol)
   Genes: ECOK1_4074

23. 3-deoxy-D-manno-octulosonic acid transferase, EC 2.4.99.13
   CMP-3-deoxy-D-manno-octulosonate + KDO-lipid IV(A) -> CMP + H+ + KDO(2)-lipid IV(A)  (cytosol)
   Genes: ECOK1_4074

24. Endotoxin Synthesis (lauroyl transferase), EC 2.3.1.241
   Dodecanoyl-ACP (n-C12:0ACP) + KDO(2)-lipid IV(A) -> acyl carrier protein + KDO(2)-lipid IV(A) with laurate  (cytosol)
   Genes: ECOK1_1161

25. UDP-N-acetylglucosamine acyltransferase, EC 2.3.1.129
   (R)-3-Hydroxytetradecanoyl-[acyl-carrier protein] + UDP-N-acetyl-D-glucosamine <-> acyl carrier protein + UDP-3-O-(3-hydroxytetradecanoyl)-N-acetylglucosamine  (cytosol)
   Genes: ECOK1_1201 and ECOK1_0182

26. UDP-3-O-acetylglucosamine deacetylase, EC 3.5.1.108
   H2O + UDP-3-O-(3-hydroxytetradecanoyl)-N-acetylglucosamine -> Acetate + UDP-3-O-(3-hydroxytetradecanoyl)-D-glucosamine  (cytosol)
   Genes: ECOK1_0097

27. UDP-3-O-(3-hydroxymyristoyl)glucosamine acyltransferase, EC 2.3.1.191
   (R)-3-Hydroxytetradecanoyl-[acyl-carrier protein] + UDP-3-O-(3-hydroxytetradecanoyl)-D-glucosamine -> acyl carrier protein + H+ + UDP-2,3-bis(3-hydroxytetradecanoyl)glucosamine  (cytosol)
   Genes: ECOK1_0180

28. Lipid A disaccaride synthase, EC 2.4.1.182
   2,3-Bis(3-hydroxytetradecanoyl)-beta-D-glucosaminyl 1-phosphate + UDP-2,3-bis(3-hydroxytetradecanoyl)glucosamine -> H+ + Lipid A Disaccharide + UDP  (cytosol)
   Genes: ECOK1_0183

29. Tetraacyldisaccharide 4'kinase, EC 2.7.1.130
   ATP + Lipid A Disaccharide -> ADP + H+ + 2,3,2'3'-Tetrakis(beta-hydroxymyristoyl)-D-glucosaminyl-1,6-beta-D-glucosamine 1,4'-bisphosphate  (cytosol)
   Genes: ECOK1_0982

30. UDP-sugar hydrolase, EC 3.6.1.54
   H2O + UDP-2,3-bis(3-hydroxytetradecanoyl)glucosamine -> 2 H+ + 2,3-Bis(3-hydroxytetradecanoyl)-beta-D-glucosaminyl 1-phosphate + UMP  (cytosol)
   Genes: ECOK1_0507

31. Endotoxin Synthesis (myristoyl transferase), EC 2.3.1.243
   KDO(2)-lipid IV(A) with laurate + Myristoyl-ACP (n-C14:0ACP) -> acyl carrier protein + KDO(2)-lipid (A)  (cytosol)
   Genes: ECOK1_1974

32. heptosyltransferase I (LPS core synthesis), EC 2.4
   ADP-L-glycero-D-manno-heptose + KDO(2)-lipid (A) -> ADP + H+ + heptosyl-kdo2-lipidA  (cytosol)
   Genes: ECOK1_4064

33. heptosyltransferase II (LPS core synthesis), EC 2
   ADP-L-glycero-D-manno-heptose + heptosyl-kdo2-lipidA -> ADP + H+ + heptosyl-heptosyl-kdo2-lipidA  (cytosol)
   Genes: ECOK1_4063

34. LPS heptose kinase I (LPS core synthesis)
   ATP + heptosyl-heptosyl-kdo2-lipidA -> ADP + H+ + phospho-heptosyl-heptosyl-kdo2-lipidA  (cytosol)
   Genes: ECOK1_4071

35. heptosyltransferase III (LPS core synthesis)
   ADP-L-glycero-D-manno-heptose + phospho-heptosyl-heptosyl-kdo2-lipidA -> ADP + H+ + heptosyl-phospho-heptosyl-heptosyl-kdo2-lipidA  (cytosol)
   Genes: ECOK1_4073

36. LPS heptose kinase II (LPS core synthesis)
   ATP + heptosyl-phospho-heptosyl-heptosyl-kdo2-lipidA -> ADP + H+ + phospho-heptosyl-phospho-heptosyl-heptosyl-kdo2-lipidA  (cytosol)
   Genes: rfaY

37. lipid A transport via ABC system (periplasm)
   ATP [cytosol] + H2O [cytosol] + KDO(2)-lipid (A) [cytosol] -> ADP [cytosol] + H+ [cytosol] + KDO(2)-lipid (A) [periplasm] + Phosphate [cytosol]
   Genes: ECOK1_0981

38. lipid A transport via ABC system (periplasm to extracellular)
   ATP [cytosol] + H2O [cytosol] + KDO(2)-lipid (A) [periplasm] -> ADP [cytosol] + H+ [cytosol] + KDO(2)-lipid (A) [extracellular space] + Phosphate [cytosol]
   Genes: ECOK1_3621 and ECOK1_3622 and ECOK1_3620 and ECOK1_4778 and ECOK1_4779

39. Lipid A:hexadecanoate transferase (n-C16:0) (extracellular membrane)
   H+ + Hexadecanoate (n-C16:0) + KDO(2)-lipid (A) -> H2O + hepta-acylated KDO(2)-lipid (A)  (extracellular space)
   Genes: ECOK1_0633

40. phosphoethanolamine transferase (c-C16:1)
   KDO(2)-lipid (A) + phosphatidylethanolamine (dihexadec-9enoyl, n-C16:1) -> 1,2-Diacyl-sn-glycerol (dihexadec-9-enoyl, n-C16:1) + phosphoethanolamine KDO(2)-lipid (A)  (periplasm)
   Genes: ECOK1_3992

41. phosphoethanolamine lipid A transport via ABC system (periplasm to extracellular)
   ATP [cytosol] + phosphoethanolamine KDO(2)-lipid (A) [periplasm] + H2O [cytosol] -> ADP [cytosol] + phosphoethanolamine KDO(2)-lipid (A) [extracellular space] + H+ [cytosol] + Phosphate [cytosol]
   Genes: ECOK1_3621 and ECOK1_3622 and ECOK1_3620 and ECOK1_4778 and ECOK1_4779

42. phosphoethanolamine transferase (c-C16:1)
   KDO(2)-lipid (A) + phosphatidylethanolamine (dioctadec-11-enoyl, n-C18:1) -> 1,2-Diacyl-sn-glycerol (dioctadec-11-enoyl, n-C18:1) + phosphoethanolamine KDO(2)-lipid (A)  (periplasm)
   Genes: ECOK1_3992

43. Endotoxin Synthesis (palmitoleoyl ACP)
   cis-hexadec-9-enoyl-[acyl-carrier protein] (n-C16:1) + KDO(2)-lipid IV(A) -> acyl carrier protein + KDO(2)-lipid IV(A) with palmitoleoyl  (cytosol)
   Genes: ECOK1_2694

44. Endotoxin Synthesis (myristoyl transferase)
   KDO(2)-lipid IV(A) with palmitoleoyl + Myristoyl-ACP (n-C14:0ACP) -> acyl carrier protein + cold adapted KDO(2)-lipid (A)  (cytosol)
   Genes: ECOK1_1974

45. lipid (cold) A transport via ABC system (periplasm)
   ATP [cytosol] + H2O [cytosol] + cold adapted KDO(2)-lipid (A) [cytosol] -> ADP [cytosol] + H+ [cytosol] + cold adapted KDO(2)-lipid (A) [periplasm] + Phosphate [cytosol]
   Genes: ECOK1_0981

46. cold lipid A transport via ABC system (periplasm to extracellular)
   ATP [cytosol] + H2O [cytosol] + cold adapted KDO(2)-lipid (A) [periplasm] -> ADP [cytosol] + H+ [cytosol] + cold adapted KDO(2)-lipid (A) [extracellular space] + Phosphate [cytosol]
   Genes: ECOK1_3621 and ECOK1_3622 and ECOK1_3620 and ECOK1_4778 and ECOK1_4779

47. O16 antigen (x4) core oligosaccharide lipid A transport via ABC system (periplasm to extracellular)
   ATP [cytosol] + H2O [cytosol] + (O16 antigen)x4 core oligosaccharide lipid A [periplasm] -> ADP [cytosol] + H+ [cytosol] + (O16 antigen)x4 core oligosaccharide lipid A [extracellular space] + Phosphate [cytosol]
   Genes: ECOK1_3621 and ECOK1_3622 and ECOK1_3620 and ECOK1_4778 and ECOK1_4779

48. rhamanosyl-N-acetylglucosamyl-undecaprenyl diphosphate O-acetyltransferase (LPS O16 antigen biosynthesis)
   Acetyl-CoA + rhamanosyl-N-acetylglucosamyl-undecaprenyl diphosphate -> O-acetyl-rhamanosyl-N-acetylglucosamyl-undecaprenyl diphosphate + CoA  (cytosol)
   Genes: wbbJ

49. glucosyltransferase II (LPS O16 antigen biosynthesis)
   galactofuranosyl-glucosyl-O-acetyl-rhamanosyl-N-acetylglucosamyl-undecaprenyl diphosphate + UDPglucose -> H+ + O16 antigen undecaprenyl diphosphate + UDP  (cytosol)

50. sedoheptulose 7-phosphate isomerase, EC 5.3.1.28
   Sedoheptulose 7-phosphate -> D-Glycero-D-manno-heptose 7-phosphate  (cytosol)
   Genes: ECOK1_0245

51. D-glycero-D-manno-heptose 7-phosphate kinase
   ATP + D-Glycero-D-manno-heptose 7-phosphate -> ADP + D-Glycero-D-manno-heptose 1,7-bisphosphate + H+  (cytosol)
   Genes: ECOK1_3482

52. D-glycero-D-manno-heptose 1,7-bisphosphate phosphatase
   D-Glycero-D-manno-heptose 1,7-bisphosphate + H2O -> D-Glycero-D-manno-heptose 1-phosphate + Phosphate  (cytosol)
   Genes: ECOK1_0202

53. D-glycero-D-manno-hepose 1-phosphate adenyltransferase, EC 2.7.7.70
   ATP + D-Glycero-D-manno-heptose 1-phosphate + H+ -> ADP-D-glycero-D-manno-heptose + Diphosphate  (cytosol)
   Genes: ECOK1_3482

54. ADP-D-glycero-D-manno-heptose epimerase, EC 5.1.3.20
   ADP-D-glycero-D-manno-heptose -> ADP-L-glycero-D-manno-heptose  (cytosol)
   Genes: ECOK1_4062

55. UDP-glucuronate C-4'' decarboxylase, EC 1.1.1.305
   NAD+ + UDP-D-glucuronate -> CO2 + NADH + UDP-4-keto-pyranose  (cytosol)
   Genes: ECOK1_2491

56. UDP-4''-ketopentose:UDP-4-amino-4-deoxy-L-arabinose aminotransferase, EC 2.6.1.87
   L-Glutamate + UDP-4-keto-pyranose <-> 2-Oxoglutarate + uridine 5''-diphospho-{beta}-4-deoxy-4-amino-L-arabinose  (cytosol)
   Genes: ECOK1_2489

57. UDP-L-Ara4N formyltransferase, EC 2.1.2.13
   10-Formyltetrahydrofolate + uridine 5''-diphospho-{beta}-4-deoxy-4-amino-L-arabinose -> H+ + 5,6,7,8-Tetrahydrofolate + uridine 5''-diphospho-{beta}-4-deoxy-4-formamido-L-arabinose  (cytosol)
   Genes: ECOK1_2491

58. glucosyltransferase I LPS R1 core synthesis
   R1 glucosyl inner core oligosaccharide lipid A with laurate + UDPglucose -> R1 glucosyl glucosyl inner core oligosaccharide lipid A with laurate + H+ + UDP  (cytosol)
   Genes: ECOK1_4066

59. galactosyltransferase I LPS R1 core synthesis
   R1 glucosyl glucosyl glucosyl inner core oligosaccharide lipid A with laurate + UDPgalactose -> R1 galactosyl glucosyl glucosyl glucosyl inner core oligosaccharide lipid A with laurate + H+ + UDP  (cytosol)
   Genes: ECOK1_4069

60. galactosyltransferase II LPS R1 core synthesis
   R1 galactosyl glucosyl glucosyl glucosyl inner core oligosaccharide lipid A with laurate + UDPgalactose -> core oligosaccharide lipid A with laurate + H+ + UDP  (cytosol)
   Genes: ECOK1_4067

61. LPS heptose kinase II LPS core synthesis
   ATP + heptosyl phospho heptosyl heptosyl kdo2 lipidA with laurate -> ADP + H+ + R1 inner core oligosaccharide lipid A E coli with laurate  (cytosol)
   Genes: ECOK1_4068

62. LPS heptose kinase II LPS core synthesis
   ATP + heptosyl phospho heptosyl heptosyl kdo2 lipidA -> ADP + H+ + R1 inner core oligosaccharide lipid A E coli  (cytosol)
   Genes: ECOK1_4068

63. glucosyltransferase I LPS R1 core synthesis
   R1 glucosyl inner core oligosaccharide lipid A + UDPglucose -> R1 glucosyl glucosyl inner core oligosaccharide lipid A + H+ + UDP  (cytosol)
   Genes: ECOK1_4066

64. galactosyltransferase I LPS R1 core synthesis
   R1 glucosyl glucosyl glucosyl inner core oligosaccharide lipid A + UDPgalactose -> R1 galactosyl glucosyl glucosyl glucosyl inner core oligosaccharide lipid A + H+ + UDP  (cytosol)
   Genes: ECOK1_4069

65. galactosyltransferase II LPS R1 core synthesis
   R1 galactosyl glucosyl glucosyl glucosyl inner core oligosaccharide lipid A + UDPgalactose -> core oligosaccharide lipid A + H+ + UDP  (cytosol)
   Genes: ECOK1_4067

66. glucosyltransferase II (LPS core synthesis)
   galactosyl-glucosyl-inner core oligosaccharide lipid A + UDPglucose -> glucosyl-galactosyl-glucosyl-inner core oligosaccharide lipid A + H+ + UDP  (cytosol)
   Genes: rfaI

67. glucosyltransferase III (LPS core synthesis)
   glucosyl-galactosyl-glucosyl-inner core oligosaccharide lipid A + UDPglucose -> glucosyl-glucosyl-galactosyl-glucosyl-inner core oligosaccharide lipid A + H+ + UDP  (cytosol)
   Genes: ECOK1_4067

68. phosphoethanolamine lipid IVa transport via vector periplasm to extracellular
   periplasmic lipid A binding protein + 1' Phosphoethanolamin lipidIVa -> 1' Phosphoethanolamin lipidIVa  (periplasm)
   Genes: (ECOK1_3622 and ECOK1_4778 and ECOK1_4779) or (ECOK1_3622 and ECOK1_4778 and ECOK1_4779 and ECOK1_3620)

69. phosphoethanolamine lipid IVa transport via vector periplasm to extracellular
   1' Phosphoethanolamin lipidIVa [periplasm] -> periplasmic lipid A binding protein [periplasm] + 1' Phosphoethanolamin lipidIVa [extracellular space]
   Genes: ECOK1_0055 and ECOK1_0651

Genes: ECOK1_3621, ECOK1_3622, ECOK1_3620, ECOK1_4778, ECOK1_4779, ECOK1_4062, ECOK1_2409, ECOK1_0981, ECOK1_4240, ECOK1_4231, ECOK1_4238, ECOK1_1161, ECOK1_1974, ECOK1_2694, ECOK1_4072, ECOK1_3482, ECOK1_0202, ECOK1_4071, ECOK1_4064, ECOK1_4063, ECOK1_4073, ECOK1_0985, ECOK1_3619, ECOK1_1368, ECOK1_2493, ECOK1_0633, ECOK1_0183, ECOK1_4074, wbbJ, ECOK1_3992, ECOK1_0245, ECOK1_0982, ECOK1_0180, ECOK1_1201, ECOK1_0182, ECOK1_2491, ECOK1_2489, ECOK1_0097, ECOK1_2494, ECOK1_2496, ECOK1_2492, ECOK1_2490, ECOK1_0507, ECOK1_4066, ECOK1_4067, ECOK1_4069, ECOK1_4068, ECOK1_0055, ECOK1_0651, rfaY, rfaI